D-Glutamine and D-glutamate metabolism in Bdellovibrio bacteriovorus W
Subsystem of KBase model GCF_000525675.1, a genome-scale metabolic model of Bdellovibrio bacteriovorus W. It holds 3 reactions and 4 genes.
The model file names no subsystems; reactions are grouped by the subsystem or pathway that their identifiers have in BiGG, VMH, KEGG or MetaCyc, so a group may be only a fragment of its pathway.

1. UDP-N-acetylmuramate:L-alanine ligase (ADP-forming) (rxn02286_c0), EC 6.3.2.8
   ATP + L-Alanine + UDP-MurNAc => ADP + Phosphate + H+ + UDP-N-acetylmuramoyl-L-alanine  (cytosol)
   Genes: BDW_RS11545
   KEGG R03193

2. UDP-N-acetylmuramoyl-L-alanine:D-glutamate ligase(ADP-forming) (rxn02008_c0), EC 6.3.2.9
   ATP + D-Glutamate + UDP-N-acetylmuramoyl-L-alanine => ADP + Phosphate + H+ + UDP-N-acetylmuramoyl-L-alanyl-D-glutamate  (cytosol)
   Genes: BDW_RS00220 and BDW_RS11565
   KEGG R02783

3. glutamate racemase (rxn00193_c0), EC 5.1.1.3
   L-Glutamate <=> D-Glutamate  (cytosol)
   Genes: BDW_RS06510
   KEGG R00260